One subsystem of AGORA2 Escherichia coli O104 H4 str TY 2482, a genome-scale metabolic model of Escherichia coli O104 H4 str TY 2482, version 2.01: 3 reactions and 2 genes.

1. 6, 7-Dihydropteridine Reductase, EC 1.5.1.34
   6,7-dihydrobiopterin + H+ + NADH -> NAD+ + 5,6,7,8-tetrahydrobiopterin  (cytosol)
   Genes: ECTY_RS0113655

2. GTP Cyclohydrolase I, EC 3.5.4.16
   GTP + H2O -> 7,8-dihydroneopterin 3-triphosphate(4-) + Formate + H+  (cytosol)
   Genes: 1038844.18.1444_1.peg

3. NADPH:6, 7-Dihydropteridine Oxidoreductase Ec:1.5.1.34
   6,7-dihydrobiopterin + H+ + NADPH -> NADP+ + 5,6,7,8-tetrahydrobiopterin  (cytosol)
   Genes: ECTY_RS0113655

Genes: ECTY_RS0113655, 1038844.18.1444_1.peg

Subsystem: Tetrahydrobiopterin metabolism